AGORA2 Streptococcus agalactiae GB00653: Vitamin B6 metabolism
Organism: Streptococcus agalactiae GB00653
6 reactions and 5 genes.

reaction | equation | compartment | EC | gene rule | PMID
Pyridoxine biosynthesis glutamine amidotransferase | Glyceraldehyde 3-phosphate + L-glutamine + D-ribulose 5-phosphate(2-) → L-glutamate + 3 Water + proton + hydrogenphosphate + Pyridoxal 5-phosphate | cytosol | 2.4.2.- | - | -
O-Phospho-4-hydroxy-L-threonine:2-oxoglutarate aminotransferase | L-glutamate + 2-Oxo-3-hydroxy-4-phosphobutanoate ⇌ 2-Oxoglutarate + O-Phospho-4-hydroxy-L-threonine | cytosol | 2.6.1.52 | 1154927.3.1703.peg | -
4-Hydroxy-L-threonine synthase | Water + O-Phospho-4-hydroxy-L-threonine → 4-Hydroxy-L-threonine + hydrogenphosphate | cytosol | 4.2.3.1 | SAG0336_RS118970 or WP_001029137.1 | -
Pyridoxamine Kinase | ATP + Pyridoxamine → ADP + proton + Pyridoxamine 5-phosphate | cytosol | 2.7.1.35 | SAG0336_RS112310 or WP_001220328.1 | -
Pyridoxal Kinase | ATP + Pyridoxal → ADP + proton + Pyridoxal 5-phosphate | cytosol | 2.7.1.35 | WP_001220328.1 or SAG0336_RS112310 | -
Pyridoxine Kinase | ATP + Pyridoxine → ADP + proton + Pyridoxine 5-phosphate | cytosol | 2.7.1.35 | WP_001220328.1 or SAG0336_RS112310 | -